2702.456 (emmamglass/bacterialvaginosis_interactions): Chloroalkane and chloroalkene degradation
Organism: Gardnerella vaginalis
3 reactions and 3 genes.
The model file names no subsystems; reactions are grouped by the subsystem or pathway that their identifiers have in BiGG, VMH, KEGG or MetaCyc, so a group may be only a fragment of its pathway.
Gene identifiers with a prefix, such as mdv:C5Q96_04625, appear to be sequence matches in KEGG and can belong to other species.

reaction | equation | compartment | EC | gene rule | PMID
Reduced Ferredoxin:Acetylene Oxidoreductase (Atp-Hydrolysing) | Ethyne + H2O + ATP + H+ + Reducedferredoxin <-> Ethylene + ADP + Phosphate + Oxidizedferredoxin | cytosol | 1.18.6.1 | mdv:C5Q96_04625 | -
cis-3-Chloro-2-propene-1-ol:NAD+ oxidoreductase | cis-3-Chloro-2-propene-1-ol + NAD <-> cis-3-Chloroallyl aldehyde + NADH + H+ | cytosol | 1.1.1.1 | gvg:HMPREF0421_20841 or gvh:HMPREF9231_0240 | -
rxn04782 | H+ + 3-Oxopropanoate <-> CO2 + Acetaldehyde | cytosol | 4.1.1.- | - | -